Bile acid synthesis in an organism or community that the file does not name
Subsystem of Skeletal Muscle ['T1(81365)'] (ACabbia/tissueModels-distance), a genome-scale metabolic model of an organism or community that the file does not name. It holds 29 reactions and 25 genes.
The model file names no subsystems; reactions are grouped by the subsystem or pathway that their identifiers have in BiGG, VMH, KEGG or MetaCyc, so a group may be only a fragment of its pathway.

1. Xanthosine-5-phosphate:ammonia ligase (AMP-forming) Purine metabolism EC:6.3.4.1 (r0301)
   ATP(4-) + ammonium + 5'-xanthylate(2-) => AMP(2-) + GMP(2-) + 2 proton + diphosphate(3-)  (cytoplasm)
   Genes: HGNC:4378

2. Choloyl-CoA:glycine N-choloyltransferase Bile acid biosynthesis / Taurine and hypotaurine metabolism EC:2.3.1.65 (r0629)
   choloyl-CoA(4-) + glycine <=> coenzyme A(4-) + glycocholate  (cytoplasm)
   Genes: HGNC:932

3. glycine N-choloyltransferase EC:2.3.1.65 (r0797)
   chenodeoxycholoyl-CoA + glycine <=> coenzyme A(4-) + glycochenodeoxycholate  (cytoplasm)
   Genes: HGNC:932

4. RE2649 (RE2649C)
   water + propionyl-CoA(4-) <=> coenzyme A(4-) + proton + propionate  (cytoplasm)
   Genes: HGNC:33128 or HGNC:33159 or HGNC:932

5. acyl-Coenzyme A dehydrogenase family, member 9  Bile acid biosynthesis EC:1.3.3.6 (r0706)
   (25R)-3alpha,7alpha,12alpha-trihydroxy-5beta-cholestan-26-oyl-CoA(4-) + dioxygen => 3alpha,7alpha,12alpha-trihydroxy-5beta-cholest-24-en-26-oyl-CoA + hydrogen peroxide  (peroxisome)
   Genes: HGNC:121 or HGNC:119

6. (24R,25R)-3alpha,7alpha,12alpha,24-tetrahydroxy-5beta-cholestanoyl- CoA hydro-lyase Bile acid biosynthesis EC:4.2.1.107 (r0744)
   3alpha,7alpha,12alpha-trihydroxy-5beta-cholest-24-en-26-oyl-CoA + water => 3alpha,7alpha,12alpha,24-tetrahydroxy-5beta-cholestan-26-oyl-CoA  (peroxisome)
   Genes: HGNC:5213

7. hydroxysteroid (17-beta) dehydrogenase 4  Bile acid biosynthesis EC:1.1.1.35 (r0743)
   3alpha,7alpha,12alpha,24-tetrahydroxy-5beta-cholestan-26-oyl-CoA + NAD(1-) => 3alpha,7alpha,12alpha-trihydroxy-24-oxo-5beta-cholestan-26-oyl-CoA(4-) + proton + NADH(2-)  (peroxisome)
   Genes: HGNC:5213

8. Propanoyl-CoA:acetyl-CoA C-acyltransferase Bile acid biosynthesis EC:2.3.1.16 (r0698)
   chenodeoxycholoyl-CoA + 2 proton + 2 NADH(2-) + propionyl-CoA(4-) => coenzyme A(4-) + 3alpha,7alpha-dihydroxy-5beta-cholestan-26-oyl-CoA + water + 2 NAD(1-)  (peroxisome)
   Genes: HGNC:82

9. RE1834 (RE1834M)
   choloyl-CoA(4-) + water <=> Cholate c + coenzyme A(4-) + proton  (mitochondrion)
   Genes: HGNC:18431 or HGNC:24157

10. RE1835 (RE1835M), EC 3.1.2.27
   chenodeoxycholoyl-CoA + water <=> chenodeoxycholate + coenzyme A(4-) + proton  (mitochondrion)
   Genes: HGNC:18431 or HGNC:24157

11. RE2649 (RE2649M)
   water + propionyl-CoA(4-) => coenzyme A(4-) + proton + propionate  (mitochondrion)
   Genes: HGNC:18431 or HGNC:24157

12. RE2814 (RE2814R)
   NAD(1-) + 26-hydroxycholesterol <=> proton + NADH(2-) + 7alpha-hydroxycholest-4-en-3-one  (endoplasmic reticulum)

13. 3alpha,7alpha-Dihydroxy-5beta-cholestan-26-al:NAD+ oxidoreductase Bile acid biosynthesis EC:1.2.1.3 (r0688)
   water + NAD(1-) + 3alpha,7alpha-dihydroxy-5beta-cholestan-26-al <=> 3alpha,7alpha-dihydroxy-5beta-cholestan-26-oic acid + 2 proton + NADH(2-)  (cytoplasm)
   Genes: HGNC:403 or HGNC:407 or HGNC:412 or HGNC:877

14. alcohol dehydrogenase Bile acid biosynthesis EC:1.1.1.1 (r0739)
   NAD(1-) + 5beta-cholestane-3alpha,7alpha,26-triol <=> proton + NADH(2-) + 3alpha,7alpha-dihydroxy-5beta-cholestan-26-al  (cytoplasm)
   Genes: (HGNC:249 and HGNC:250 and HGNC:251) or HGNC:252 or HGNC:253 or HGNC:255 or HGNC:256

15. RE2625 (RE2625C)
   NAD(1-) + 5beta-cholestane-3alpha,7alpha,12alpha,26-tetrol <=> proton + NADH(2-) + 3alpha,7alpha,12alpha-trihydroxy-5beta-cholestan-26-al  (cytoplasm)

16. RE3346 (RE3346C)
   2 proton + NADH(2-) + 3alpha,7alpha,12alpha-trihydroxy-5beta-cholestan-26-oic acid <=> water + NAD(1-) + 3alpha,7alpha,12alpha-trihydroxy-5beta-cholestan-26-al  (cytoplasm)
   Genes: HGNC:405 or HGNC:412

17. RE2626 (RE2626C)
   water + NADP(3-) + 3alpha,7alpha,12alpha-trihydroxy-5beta-cholestan-26-al <=> 2 proton + NADPH(4-) + 3alpha,7alpha,12alpha-trihydroxy-5beta-cholestan-26-oic acid  (cytoplasm)

18. 5beta-Cholestane-3alpha,7alpha,12alpha-triol,NADPH:oxygen oxidoreductase (26-hydroxylating) Bile acid biosynthesis EC:1.14.13.15 (r0741)
   proton + NADPH(4-) + dioxygen + 5beta-cholestane-3alpha,7alpha,12alpha-triol <=> water + NADP(3-) + 5beta-cholestane-3alpha,7alpha,12alpha,26-tetrol  (cytoplasm)

19. 3alpha,7alpha,12alpha-Trihydroxy-5beta-cholestane:NADP+ oxidoreductase (B-specific); 3alpha,7alpha,12alpha-Trihydroxy-5beta-cholestane:NADP+ oxidoreductase Bile acid biosynthesis EC:1.1.1.50 (r0750)
   NADP(3-) + 5beta-cholestane-3alpha,7alpha,12alpha-triol <=> proton + NADPH(4-) + 7alpha,12alpha-dihydroxy-5beta-cholestan-3-one  (cytoplasm)
   Genes: HGNC:387

20. RE1804 (RE1804M)
   NAD(1-) + 5beta-cholestane-3alpha,7alpha,26-triol <=> proton + NADH(2-) + 3alpha,7alpha-dihydroxy-5beta-cholestan-26-al  (mitochondrion)
   Genes: HGNC:2605

21. RE2625 (RE2625M)
   NAD(1-) + 5beta-cholestane-3alpha,7alpha,12alpha,26-tetrol <=> proton + NADH(2-) + 3alpha,7alpha,12alpha-trihydroxy-5beta-cholestan-26-al  (mitochondrion)
   Genes: HGNC:2605

22. RE2814 (RE2814M)
   NAD(1-) + 26-hydroxycholesterol <=> proton + NADH(2-) + 7alpha-hydroxycholest-4-en-3-one  (mitochondrion)

23. RE3346 (RE3346M)
   2 proton + NADH(2-) + 3alpha,7alpha,12alpha-trihydroxy-5beta-cholestan-26-oic acid => water + NAD(1-) + 3alpha,7alpha,12alpha-trihydroxy-5beta-cholestan-26-al  (mitochondrion)
   Genes: HGNC:404 or HGNC:407 or HGNC:877

24. RE2626 (RE2626M)
   water + NADP(3-) + 3alpha,7alpha,12alpha-trihydroxy-5beta-cholestan-26-al <=> 2 proton + NADPH(4-) + 3alpha,7alpha,12alpha-trihydroxy-5beta-cholestan-26-oic acid  (mitochondrion)
   Genes: HGNC:2605

25. RE1807 (RE1807M)
   water + NADP(3-) + 3alpha,7alpha-dihydroxy-5beta-cholestan-26-al <=> 3alpha,7alpha-dihydroxy-5beta-cholestan-26-oic acid + 2 proton + NADPH(4-)  (mitochondrion)
   Genes: HGNC:2605

26. RE1810 (RE1810M)
   2 proton + 2 NADPH(4-) + 7alpha-hydroxycholest-4-en-3-one => 2 NADP(3-) + 5beta-cholestane-3alpha,7alpha-diol  (mitochondrion)

27. RE1827 (RE1827M)
   NADP(3-) + 26-hydroxycholesterol <=> 3beta-hydroxy-5-cholestenal + proton + NADPH(4-)  (mitochondrion)
   Genes: HGNC:2605

28. RE1830 (RE1830M)
   3beta-hydroxy-5-cholestenal + water + NADP(3-) <=> 3beta-hydroxy-5-cholestene-27-oate + 2 proton + NADPH(4-)  (mitochondrion)
   Genes: HGNC:2605

29. RE1829 (RE1829M)
   3beta,7alpha-dihydroxy-5-cholestenoate + NADP(3-) <=> 7alpha-hydroxy-3-oxo-4-cholestenoic acid anion + proton + NADPH(4-)  (mitochondrion)
   Genes: HGNC:2605

Genes: HGNC:4378, HGNC:932, HGNC:403, HGNC:407, HGNC:412, HGNC:877, HGNC:82, HGNC:121, HGNC:119, HGNC:249, HGNC:250, HGNC:251, HGNC:252, HGNC:253, HGNC:255, HGNC:256, HGNC:5213, HGNC:387, HGNC:2605, HGNC:18431, HGNC:24157, HGNC:33128, HGNC:33159, HGNC:405, HGNC:404